TCA cycle in an organism or community that the file does not name
Subsystem of SRR9220221.asm1 (Gibbons-Lab/2021_microbiome_course_data), a genome-scale metabolic model of an organism or community that the file does not name. It holds 4 reactions and 7 genes.
The model file names no subsystems; reactions are grouped by the subsystem or pathway that their identifiers have in BiGG, VMH, KEGG or MetaCyc, so a group may be only a fragment of its pathway.

- Fumarate + Menaquinol 6 -> Menaquinone 6 + Succinate in the cytosol. FRD5 (EC 1.3.99.1), encoded by k141_81_93. MetaNetX MNXR99640.
- ATP + Bicarbonate + Pyruvate -> ADP + H+ + Oxaloacetate + Phosphate in the cytosol. Pyruvate carboxylase (EC 6.4.1.1), encoded by k141_175_19 or k141_175_20. Rhea 20844, 20845; KEGG R00344; MetaNetX MNXR102391.
- Dihydrolipoamide + NAD+ -> H+ + Lipoamide + NADH in the cytosol. Pyruvate dehydrogenase (dihydrolipoamide dehydrogenase) reversible (EC 1.8.1.4), encoded by k141_208_36 or k141_220_21 or k141_265_3. Rhea 33059, 33060; KEGG R01698; MetaNetX MNXR100066.
- 2-Oxoglutarate + H+ + Lipoamide <-> CO2 + S Succinyldihydrolipoamide in the cytosol. Oxoglutarate dehydrogenase (lipoamide) (EC 1.2.4.2), encoded by k141_230_161. MetaNetX MNXR95657.

Genes: k141_230_161, k141_81_93, k141_175_19, k141_175_20, k141_208_36, k141_220_21, k141_265_3